One subsystem of Path2Models BMID000000141290, a genome-scale metabolic model of Ralstonia pickettii (strain 12D): 3 reactions and 8 genes.
The model assigns no subsystems; reactions are grouped by the KEGG pathway of their KEGG reaction, so a group may be only a fragment of its pathway. Arrows are two-way because the pipeline did not curate directions.

1. Protocatechuate:oxygen 3,4-oxidoreductase (decyclizing), EC 1.13.11.3
   2 H(+) + 3-carboxy-cis,cis-muconate(3-) <-> 3,4-dihydroxybenzoate + dioxygen  (intracellular)
   Genes: Rpic12D_1382 or Rpic12D_1383 or MetaCyc_GH9Y_1404_MONOMER or MetaCyc_GH9Y_1405_MONOMER

2. 4,5-Dihydroxyphthalate carboxy-lyase (3,4-dihydroxybenzoate-forming), EC 4.1.1.55
   H(+) + 4,5-dihydroxyphthalate(2-) <-> CO(2) + 3,4-dihydroxybenzoate  (intracellular)
   Genes: Rpic12D_2784 or Rpic12D_4963 or MetaCyc_GH9Y_2832_MONOMER or MetaCyc_GH9Y_5032_MONOMER

3. 4-Hydroxyphthalate carboxy-lyase, EC 4.1.1.55
   H(+) + 4-Hydroxyphthalate <-> CO(2) + 3-hydroxybenzoate  (intracellular)
   Genes: Rpic12D_2784 or Rpic12D_4963

Subsystem: Polycyclic aromatic hydrocarbon degradation